One subsystem of bin28.fa_assembly.RAST.mdl (vicru93/Community-scale-metabolic-modelling-in-AD), a genome-scale metabolic model of an organism or community that the file does not name: 6 reactions and 14 genes.
The model file names no subsystems; reactions are grouped by the subsystem or pathway that their identifiers have in BiGG, VMH, KEGG or MetaCyc, so a group may be only a fragment of its pathway.

- ATP + Pyruvate + H2CO3 ⇌ ADP + Phosphate + Oxaloacetate + H+ in the cytosol. Pyruvate:carbon-dioxide ligase (ADP-forming) (EC 6.4.1.1), encoded by bin28.fa_assembly.RAST.CDS.738_mRNA and bin28.fa_assembly.RAST.CDS.738.
- H2O + Acetyl-CoA + Oxaloacetate → CoA + H+ + Citrate in the cytosol. acetyl-CoA:oxaloacetate C-acetyltransferase (thioester-hydrolysing) (EC 4.1.3.7, 2.3.3.16, 2.3.3.3, 2.3.3.1), encoded by bin28.fa_assembly.RAST.CDS.902 and bin28.fa_assembly.RAST.CDS.902_mRNA.
- Citrate ⇌ H2O + cis-Aconitate in the cytosol. citrate hydro-lyase (cis-aconitate-forming) (EC 4.2.1.3, 4.2.1.4), encoded by bin28.fa_assembly.RAST.CDS.903_mRNA and bin28.fa_assembly.RAST.CDS.903.
- Isocitrate ⇌ H2O + cis-Aconitate in the cytosol. isocitrate hydro-lyase (cis-aconitate-forming) (EC 4.2.1.3), encoded by bin28.fa_assembly.RAST.CDS.903_mRNA and bin28.fa_assembly.RAST.CDS.903.
- ATP + CoA + Succinate ⇌ ADP + Phosphate + Succinyl-CoA in the cytosol. Succinate:CoA ligase (ADP-forming) (EC 6.2.1.5), encoded by bin28.fa_assembly.RAST.CDS.1924_mRNA and bin28.fa_assembly.RAST.CDS.1924.
- CoA + 2-Oxoglutarate + 2 Oxidizedferredoxin → CO2 + H+ + Succinyl-CoA + 2 Reducedferredoxin in the cytosol. 2-oxoglutarate:ferredoxin oxidoreductase (decarboxylating) (EC 1.2.7.3), encoded by bin28.fa_assembly.RAST.CDS.965 and bin28.fa_assembly.RAST.CDS.967 and bin28.fa_assembly.RAST.CDS.1976 and bin28.fa_assembly.RAST.CDS.966 and bin28.fa_assembly.RAST.CDS.1325 and bin28.fa_assembly.RAST.CDS.968.

Subsystem: Citrate cycle (TCA cycle)